A KEGG organism pathway
Organism: Rhizobium etli CFN 42 (Prokaryotes > Bacteria > Alphaproteobacteria > Rhizobium)
The steps and any description are KEGG's general ones. This genome's genes are matched to them by orthology.

Reaction sequence 1
(1) L-Serine => O-Acetyl-L-serine. L-Serine + Acetyl-CoA <=> O-Acetyl-L-serine + CoA (R00586, EC 2.3.1.30). Catalysed by serine O-acetyltransferase: cysE1 (RHE_CH01903), cysE2 (RHE_CH03627).
(2) O-Acetyl-L-serine + Hydrogen sulfide => L-Cysteine. O-Acetyl-L-serine + Hydrogen sulfide <=> L-Cysteine + Acetate (R00897, EC 2.5.1.47). Catalysed by cysteine synthase: cysK1 (RHE_CH00325), cysK2 (RHE_CH01775).

Further reactions
Sulfate <=> Adenylyl sulfate. ATP + Sulfate <=> Diphosphate + Adenylyl sulfate (R00529, EC 2.7.7.4). Catalysed by sulfate adenylyltransferase subunit 1: cysN (RHE_CH01130); sulfate adenylyltransferase subunit 2: cysD (RHE_CH01131).
3'-Phosphoadenylyl sulfate => Sulfite. Thioredoxin + 3'-Phosphoadenylyl sulfate <=> Thioredoxin disulfide + Sulfite + Adenosine 3',5'-bisphosphate (R02021, EC 1.8.4.8). Catalysed by phosphoadenosine phosphosulfate reductase: cysH (RHE_CH01132).
Sulfite <=> Hydrogen sulfide. Hydrogen sulfide + 3 NADP+ + 3 H2O <=> Sulfite + 3 NADPH + 3 H+ (R00858, EC 1.8.1.2). Catalysed by sulfite reductase (NADPH) hemoprotein beta-component: cysI (RHE_CH01960).
3-(Methylthio)propanoyl-CoA => 3-(Methylthio)acryloyl-CoA. 3-(Methylthio)propanoyl-CoA + Acceptor <=> 3-(Methylthio)acryloyl-CoA + Reduced acceptor (R11130, EC 1.3.99.41). Catalysed by 3-(methylsulfanyl)propanoyl-CoA dehydrogenase: acd1 (RHE_CH00557), RHE_CH00905.
3'-Phosphoadenylyl sulfate => Adenylyl sulfate. 3'-Phosphoadenylyl sulfate + H2O <=> Adenylyl sulfate + Orthophosphate (R00508, EC 3.1.3.7). Catalysed by 3'(2'), 5'-bisphosphate nucleotidase: pssB (RHE_CH03327).
O-Succinyl-L-homoserine + Hydrogen sulfide => Succinate + L-Homocysteine. O-Succinyl-L-homoserine + Hydrogen sulfide <=> L-Homocysteine + Succinate (R01288, EC 2.5.1.48, 2.5.1.-). Catalysed by cystathionine gamma-synthase: mdeAe (RHE_PE00244); O-succinylhomoserine sulfhydrylase: metZ (RHE_CH00522).
Thiosulfate => Sulfite. Thiosulfate + Cyanide ion <=> Sulfite + Thiocyanate (R01931, EC 2.8.1.1). Catalysed by thiosulfate/3-mercaptopyruvate sulfurtransferase: sseA (RHE_CH01773).
L-Homoserine => O-Succinyl-L-homoserine. Succinyl-CoA + L-Homoserine <=> CoA + O-Succinyl-L-homoserine (R01777, EC 2.3.1.46). Catalysed by homoserine O-succinyltransferase/O-acetyltransferase: metA (RHE_CH04033).
Alkanesulfonate => Sulfite. Alkanesulfonate + Reduced FMN + Oxygen <=> Aldehyde + FMN + Sulfite + H2O (R07210, EC 1.14.14.5). Catalysed by FMN reductase: RHE_PC00012, RHE_PD00120; alkanesulfonate monooxygenase: ssuD (RHE_CH02432), RHE_PC00151.
Methanesulfonic acid => Sulfite. Methanesulfonic acid + Reduced FMN + Oxygen <=> FMN + Sulfite + H2O + Formaldehyde (R10206, EC 1.14.14.34, 1.14.14.5). Catalysed by FMN reductase: RHE_PC00012, RHE_PD00120; alkanesulfonate monooxygenase: ssuD, RHE_PC00151.

Other genes on the map
RHE_PE00259: probable sulfate uptake ABC transporter, substrate-binding protein [K23163]
RHE_PE00258: probable sulfate uptake ABC transporter, permease protein [K02046]
RHE_PE00257: probable sulfate uptake ABC transporter, permease protein [K02047]
RHE_PE00256: probable sulfate uptake ABC transporter, ATP-binding protein [K02045; EC 7.3.2.3]
tauA (RHE_PC00019): probable taurine uptake ABC transporter, substrate-binding protein [K15551]
tauC (RHE_PC00017): probable taurine uptake ABC transporter, permease protein [K15552]
tauB (RHE_PC00018): probable taurine uptake ABC transporter, permease protein [K10831; EC 7.6.2.7]
RHE_PF00307: probable amino acid ABC transporter, substrate-binding protein [K15553]
RHE_PF00309: probable amino acid ABC transporter, permease protein [K15554]
RHE_PF00308: probable amino acid ABC transporter, ATP-binding protein [K15555; EC 7.6.2.14]

Compounds on the reference map, across all species
Acetate; 3'-Phosphoadenylyl sulfate; Adenosine 3',5'-bisphosphate; Sulfate; L-Serine; Sulfur; Sulfite; L-Cysteine; L-Homocysteine; Adenylyl sulfate; L-Homoserine; Hydrogen sulfide; Thiosulfate; Cystathionine; O-Acetyl-L-serine; O-Acetyl-L-homoserine; O-Succinyl-L-homoserine; Trithionate

The pathway described above: Sulfur metabolism - Rhizobium etli CFN 42
KEGG pathway ret00920
Class: Metabolism > Energy metabolism

Sulfur is an essential element for life and the metabolism of organic sulfur compounds plays an important role in the global sulfur cycle. Sulfur occurs in various oxidation states ranging from +6 in sulfate to -2 in sulfide (H2S). Sulfate reduction can occur in both an energy consuming assimilatory pathway and an energy producing dissimilatory pathway. The assimilatory pathway, which is found in a wide range of organisms, produces reduced sulfur compounds for the biosynthesis of S-containing amino acids and does not lead to direct excretion of sulfide. In the dissimilatory pathway, which is restricted to obligatory anaerobic bacterial and archaeal lineages, sulfate (or sulfur) is the terminal electron acceptor of the respiratory chain producing large quantities of inorganic sulfide. Both pathways start from the activation of sulfate by reaction with ATP to form adenylyl sulfate (APS). In the assimilatory pathway APS is converted to 3'-phosphoadenylyl sulfate (PAPS) and then reduced to sulfite, and sulfite is further reduced to sulfide by the assimilatory sulfite reductase. In the dissimilatory pathway APS is directly reduced to sulfite, and sulfite is further reduced to sulfide by the dissimilatory sulfite reductase. The capacity for oxidation of sulfur is quite widespread among bacteria and archaea, comprising phototrophs and chemolithoautotrophs. The SOX (sulfur-oxidation) system is a well-known sulfur oxidation pathway and is found in both photosynthetic and non-photosynthetic sulfur-oxidizing bacteria. Green sulfur bacteria and purple sulfur bacteria carry out anoxygenic photosynthesis with reduced sulfur compounds such as sulfide and elemental sulfur, as well as thiosulfate (in some species with the SOX system), as the electron donor for photoautotrophic growth. In some chemolithoautotrophic sulfur oxidizers (such as Thiobacillus denitrificans), it has been suggested that dissimilatory sulfur reduction enzymes operate in the reverse direction, forming a sulfur oxidation pathway from sulfite to APS and then to sulfate.

Modules complete in this genome
Cysteine biosynthesis, serine => cysteine (M00021)
